De Novo Triacylglycerol Biosynthesis TG(8:0/8:0/i-14:0) (SMP0102892, PW103932)

Organism: Mus musculus
Category: Metabolic
Propagated by homology from PW038265

Description:
A triglyceride (TG, triacylglycerol, TAG, or triacylglyceride) is an ester derived from glycerol and three fatty acids. Triglycerides are the main constituents of body fat in humans and other animals, as well as vegetable fat. They are also present in the blood to enable the bidirectional transference of adipose fat and blood glucose from the liver, and are a major component of human skin oils (Wikipedia). De novo biosynthesis of triglycerides is also known as the phosphatidic acid pathway, and it is mainly associated with the liver and adipose tissue. All membrane-localized enzymes are coloured dark green in the image. First, dihydroxyacetone phosphate (or glycerone phosphate) from glycolysis is used by the cytosolic enzyme glycerol-3-phosphate dehydrogenase [NAD(+)] to synthesize sn-glycerol 3-phosphate. Second, the mitochondrial outer membrane enzyme glycerol-3-phosphate acyltransferase esterifies an acyl-group to the sn-1 position of sn-glycerol 3-phosphate to form 1-acyl-sn-glycerol 3-phosphate (lysophosphatidic acid or LPA). The next three steps are localized to the endoplasmic reticulum membrane. The enzyme 1-acyl-sn-glycerol-3-phosphate acyltransferase converts LPA into phosphatidic acid (1,2-diacyl-sn-glycerol 3-phosphate) by esterifying an acyl-group to the sn-2 position of the glycerol backbone. Next, magnesium-dependent phosphatidate phosphatase catalyzes the conversion of phosphatidic acid into diacylglycerol. Last, the enzyme diacylglycerol O-acyltransferase synthesizes triacylglycerol from diacylglycerol and a fatty acyl-CoA.

Steps:
1. NADH + Dihydroxyacetone phosphate + Hydrogen Ion => NAD + Glycerol 3-phosphate; catalysed by Glycerol-3-phosphate dehydrogenase [NAD(+)], cytoplasmic (Gpd1)
2. Octanoyl-CoA + Glycerol 3-phosphate => Coenzyme A + LPA(8:0/0:0); catalysed by Glycerol-3-phosphate acyltransferase 1, mitochondrial (Gpam)
3. Transport: LPA(8:0/0:0) [Mitochondrial Outer Membrane] => LPA(8:0/0:0) [Endoplasmic Reticulum Membrane]
4. LPA(8:0/0:0) + Octanoyl-CoA => Coenzyme A + PA(8:0/8:0); catalysed by 1-acyl-sn-glycerol-3-phosphate acyltransferase beta (Agpat2)
5. PA(8:0/8:0) + Water => DG(8:0/8:0/0:0) + Phosphate; catalysed by Phosphatidate phosphatase LPIN1 (Lpin1)
6. DG(8:0/8:0/0:0) + Isotetradecanoyl-CoA => Coenzyme A + TG(8:0/8:0/i-14:0); catalysed by Diacylglycerol O-acyltransferase 1 (Dgat1)

Linked pathways:
Glycolysis via Dihydroxyacetone phosphate

Proteins:
Diacylglycerol O-acyltransferase 1 (Dgat1, Q9Z2A7); Glycerol-3-phosphate acyltransferase 1, mitochondrial (Gpam, Q61586); Phosphatidate phosphatase LPIN1 (Lpin1, Q91ZP3); 1-acyl-sn-glycerol-3-phosphate acyltransferase beta (Agpat2, Q8K3K7); Glycerol-3-phosphate dehydrogenase [NAD(+)], cytoplasmic (Gpd1, P13707)

Metabolites:
Coenzyme A; DG(8:0/8:0/0:0); Dihydroxyacetone phosphate; Glycerol 3-phosphate; Hydrogen Ion; Isotetradecanoyl-CoA; LPA(8:0/0:0); NAD; NADH; Octanoyl-CoA; PA(8:0/8:0); Phosphate; TG(8:0/8:0/i-14:0); Water

References:
PMID 8944226